Achromobacter xylosoxidans GCA_042235685.1 (cristalzucsd/Achromobacter_xylosoxidans): Cofactor and Prosthetic Group Biosynthesis (part 1 of 2)
Organism: Achromobacter xylosoxidans
189 reactions and 154 genes.
The model file names no subsystems; reactions are grouped by the subsystem or pathway that their identifiers have in BiGG, VMH, KEGG or MetaCyc, so a group may be only a fragment of its pathway.

- D-Ribulose 5-phosphate → H+ + 3,4-dihydroxy-2-butanone 4-phosphate + Formate in the cytoplasm. 3,4-Dihydroxy-2-butanone-4-phosphate synthase (EC 4.1.99.12), encoded by G_XHF44685__46__1 or G_XHF45475__46__1. KEGG R07281; MetaNetX MNXR97178.
- 4-(1-D-Ribitylamino)-5-aminouracil + 3,4-dihydroxy-2-butanone 4-phosphate → 6,7-Dimethyl-8-(1-D-ribityl)lumazine + Phosphate + 2 H2O in the cytoplasm. Riboflavin synthase (EC 2.5.1.9, 2.5.1.78), encoded by G_XHF47626__46__1 or G_XHF44684__46__1. KEGG R04457; MetaNetX MNXR97501.
- 2 6,7-Dimethyl-8-(1-D-ribityl)lumazine → 4-(1-D-Ribitylamino)-5-aminouracil + Riboflavin in the cytoplasm. Riboflavin synthase (EC 2.5.1.9), encoded by G_XHF47626__46__1. Rhea 20773, 20774; KEGG R00066; MetaNetX MNXR103430.
- ATP + Riboflavin → H+ + ADP + FMN in the cytoplasm. Riboflavin kinase (EC 2.7.1.26), encoded by G_XHF48916__46__1. Rhea 14360, 14359; KEGG R00549; MetaNetX MNXR103429.
- H+ + ATP + FMN → Diphosphate + FAD in the cytoplasm. FMN adenylyltransferase (EC 2.7.7.2), encoded by G_XHF48916__46__1. Rhea 17239, 17240; KEGG R00161; MetaNetX MNXR95501.
- H+ + FMN + NADH → NAD+ + Reduced FMN in the cytoplasm. FMN reductase (EC 1.5.1.41, 1.5.1.42, 1.5.1.36, 1.5.1.39, 1.5.1.-), encoded by G_XHF47253__46__1 or G_XHF45737__46__1. Rhea 21620, 21622; KEGG R05705; MetaNetX MNXR99607.
- H+ + FMN + NADPH → NADP+ + Reduced FMN in the cytoplasm. FMN reductase (EC 1.5.1.38, 1.5.1.39, 1.5.1.-), encoded by G_XHF45737__46__1. Rhea 21625, 50759; KEGG R05706; MetaNetX MNXR99597.
- H+ + Riboflavin + NADPH → NADP+ + Reduced riboflavin in the cytoplasm. Flavin reductase (EC 1.5.1.41, 1.5.1.30), encoded by G_XHF47253__46__1 or G_XHF44544__46__1. Rhea 19378, 19379; KEGG R05707; MetaNetX MNXR99601.
- H+ + Riboflavin + NADH → NAD+ + Reduced riboflavin in the cytoplasm. Flavin reductase (NAD) (EC 1.5.1.41, 1.5.1.36), encoded by G_XHF47253__46__1. Rhea 31458, 31457; KEGG R09750; MetaNetX MNXR99602.
- H+ + NADPH + Oxidized glutathione ⇌ 2 Reduced glutathione + NADP+ in the cytoplasm. Glutathione oxidoreductase (EC 1.8.1.7), encoded by G_XHF47463__46__1. Rhea 11740, 11743; KEGG R00115; MetaNetX MNXR100098.
- Reduced glutathione + Formaldehyde ⇌ Hydroxymethylglutathione in the cytoplasm. Formaldehyde glutathione ligase (spontaneous) (EC 4.4.1.22), spontaneous (no gene). Rhea 22488, 22490; KEGG R06982; MetaNetX MNXR99239.
- NAD+ + Hydroxymethylglutathione ⇌ H+ + S-Formylglutathione + NADH in the cytoplasm. Formaldehyde dehydrogenase (EC 1.1.1.284), encoded by G_XHF45700__46__1. Rhea 19985, 19987; KEGG R06983; MetaNetX MNXR99237.
- H2O + S-Formylglutathione → H+ + Reduced glutathione + Formate in the cytoplasm. S-Formylglutathione hydralase (EC 3.1.2.12), encoded by G_XHF45632__46__1 or G_XHF45632__46__1. Rhea 14963, 14964; KEGG R00527; MetaNetX MNXR104357.
- ATP + 4-Amino-5-hydroxymethyl-2-methylpyrimidine → H+ + 4-Amino-2-methyl-5-phosphomethylpyrimidine + ADP in the cytoplasm. Hydroxymethylpyrimidine kinase (ATP) (EC 2.7.1.49), encoded by G_XHF45970__46__1 or G_XHF49241__46__1. MetaNetX MNXR143164.
- 4-Amino-2-methyl-5-phosphomethylpyrimidine + ATP → ADP + 2-Methyl-4-amino-5-hydroxymethylpyrimidine diphosphate in the cytoplasm. Phosphomethylpyrimidine kinase (EC 2.7.4.7), encoded by G_XHF45970__46__1 or G_XHF49241__46__1. MetaNetX MNXR143305.
- H+ + 2-Methyl-4-amino-5-hydroxymethylpyrimidine diphosphate + 4-Methyl-5-(2-phosphoethyl)-thiazole → Diphosphate + Thiamin monophosphate in the cytoplasm. Thiamine-phosphate diphosphorylase (EC 2.5.1.3), encoded by G_XHF46063__46__1. Rhea 22328, 22329; KEGG R03223; MetaNetX MNXR104908.
- ATP + Thiamin monophosphate → Thiamine diphosphate + ADP in the cytoplasm. Thiamine-phosphate kinase (EC 2.7.4.16), encoded by G_XHF44682__46__1. Rhea 15913, 15916; KEGG R00617; MetaNetX MNXR104907.
- H2O + 2-Methyl-4-amino-5-hydroxymethylpyrimidine diphosphate → H+ + 4-Amino-2-methyl-5-phosphomethylpyrimidine + Phosphate in the cytoplasm. 2-Methyl-4-amino-5-hydroxymethylpyrimidine diphosphatase, encoded by G_XHF47564__46__1. MetaNetX MNXR142616.
- NAD+ + ATP → H+ + ADP + NADP+ in the cytoplasm. NAD kinase (EC 2.7.1.23), encoded by G_XHF46534__46__1. Rhea 18631, 18632; KEGG R00104; MetaNetX MNXR101882.
- Chorismate → Isochorismate in the cytoplasm. Isochorismate synthase (EC 5.4.4.2), encoded by G_XHF46439__46__1. Rhea 18986, 18985; KEGG R01717; MetaNetX MNXR100784.
- Isochorismate + H2O → Pyruvate + 2,3-Dihydro-2,3-dihydroxybenzoate in the cytoplasm. Isochorismatase (EC 3.3.2.1), encoded by G_XHF46058__46__1 or G_XHF46473__46__1 or G_XHF43466__46__1. Rhea 11112, 11115; KEGG R03037; MetaNetX MNXR100785.
- H+ + Glyceraldehyde 3-phosphate + Pyruvate → 1-deoxy-D-xylulose 5-phosphate + CO2 in the cytoplasm. 1-deoxy-D-xylulose 5-phosphate synthase (EC 2.2.1.7), encoded by G_XHF47021__46__1. Rhea 12605, 12607; KEGG R05636; MetaNetX MNXR97831.
- IscS with bound sulfur + H+ + 1-deoxy-D-xylulose 5-phosphate + ATP + Dehydroglycine + NADPH → Diphosphate + NADP+ + 2 H2O + 4-Methyl-5-(2-phosphoethyl)-thiazole + AMP + IscS sulfur acceptor protein + CO2 in the cytoplasm. Thiazole phosphate synthesis, encoded by G_XHF48859__46__1 and G_XHF45065__46__1. MetaNetX MNXR104861.
- L-Cysteine + IscS sulfur acceptor protein → IscS with bound sulfur + L-Alanine in the cytoplasm. ISC Cysteine desulfuration, encoded by G_XHF48859__46__1. MetaNetX MNXR100790.
- Pyridoxal 5'-phosphate + L-Alanine → Pyridoxamine 5'-phosphate + Pyruvate in the cytoplasm. Alanine transaminase, encoded by G_XHF45433__46__1 or G_XHF46803__46__1 or G_XHF46138__46__1. Rhea 30025, 30026; MetaNetX MNXR95699.
- O2 + Pyridoxamine 5'-phosphate + H2O → Pyridoxal 5'-phosphate + Ammonium + Hydrogen peroxide in the cytoplasm. Pyridoxamine 5'-phosphate oxidase (EC 1.4.3.5), encoded by G_XHF46413__46__1. Rhea 15818, 15819; KEGG R00277; MetaNetX MNXR103355.
- Pyridoxal 5'-phosphate + D-Alanine → Pyridoxamine 5'-phosphate + Pyruvate in the cytoplasm. D-alanine transaminase, encoded by G_XHF46138__46__1 or G_XHF45433__46__1 or G_XHF46803__46__1. Rhea 28565, 28562; KEGG R01147; MetaNetX MNXR95697.
- Pyridoxamine 5'-phosphate + H2O → Pyridoxamine + Phosphate in the cytoplasm. Hypothetical enyme (EC 3.1.3.74), encoded by G_XHF45134__46__1. Rhea 25135, 25138; KEGG R02494; MetaNetX MNXR100763.
- Pyridoxamine + ATP → H+ + ADP + Pyridoxamine 5'-phosphate in the cytoplasm. Pyridoxamine kinase (EC 2.7.1.35), encoded by G_XHF43580__46__1. Rhea 25104, 25106; KEGG R02493; MetaNetX MNXR103357.
- Pyridoxal 5'-phosphate + H2O → Phosphate + Pyridoxal in the cytoplasm. Pyridoxal 5-phosphate phosphatase (EC 3.1.3.74), encoded by G_XHF45134__46__1. Rhea 20536, 20535; KEGG R00173; MetaNetX MNXR103368.
- ATP + Pyridoxal → Pyridoxal 5'-phosphate + H+ + ADP in the cytoplasm. Pyridoxal kinase (EC 2.7.1.35), encoded by G_XHF43580__46__1. Rhea 10225, 10227; KEGG R00174; MetaNetX MNXR103361.
- Pimeloyl-[acyl-carrier protein] + L-Alanine → 8-Amino-7-oxononanoate + CO2 + Acyl carrier protein in the cytoplasm. 8-amino-7-oxononanoate synthase (EC 2.3.1.47), encoded by G_XHF44034__46__1. KEGG R10124; MetaNetX MNXR95855.
- S-Adenosyl-L-methionine + 8-Amino-7-oxononanoate ⇌ 7,8-Diaminononanoate + S-Adenosyl-4-methylthio-2-oxobutanoate in the cytoplasm. Adenosylmethionine-8-amino-7-oxononanoate transaminase (EC 2.6.1.62), encoded by G_XHF44033__46__1. Rhea 16863, 16861; KEGG R03231; MetaNetX MNXR95806.
- ATP + 7,8-Diaminononanoate + CO2 → 3 H+ + ADP + Phosphate + Dethiobiotin in the cytoplasm. Dethiobiotin synthase (EC 6.3.3.3), encoded by G_XHF44037__46__1. Rhea 15807, 15808; KEGG R03182; MetaNetX MNXR97180.
- S-Adenosyl-L-methionine + [2Fe-2S] iron-sulfur cluster + Dethiobiotin → H+ + L-Methionine + 5'-Deoxyadenosine + [2Fe-1S] desulfurated iron-sulfur cluster + Biotin in the cytoplasm. Biotin synthase, encoded by G_XHF44355__46__1. MetaNetX MNXR96344.
- IscS with bound sulfur + [2Fe-1S] desulfurated iron-sulfur cluster + IscU scaffold protein → IscU with bound [2Fe-2S] cluster + 4 H+ + IscS sulfur acceptor protein in the cytoplasm. ISC [2Fe-2S] regeneration, encoded by G_XHF48859__46__1 and G_XHF48858__46__1. MetaNetX MNXR100766.
- IscU with bound [2Fe-2S] cluster + 2 IscS with bound sulfur + FADH2 + 2 Fe2+ → 6 H+ + IscU with two bound [2Fe-2S] clusters + 2 IscS sulfur acceptor protein + FAD in the cytoplasm. ISC [2Fe-2S] Synthesis II, encoded by G_XHF48859__46__1 and G_XHF48858__46__1. MetaNetX MNXR100768.
- 2 H+ + FADH2 + IscU with two bound [2Fe-2S] clusters → IscU with bound [4Fe-4S] cluster + FAD in the cytoplasm. ISC [4Fe-4S] Reduction, encoded by G_XHF48858__46__1. MetaNetX MNXR100770.
- 4 H+ + IscU with bound [4Fe-4S] cluster → IscU scaffold protein + [4Fe-4S] iron-sulfur cluster in the cytoplasm. ISC [4Fe-4S] Transfer, encoded by G_XHF48857__46__1 and G_XHF48858__46__1. MetaNetX MNXR100771.
- Octanoate (protein bound) + H+ + NAD+ + 2 S-Adenosyl-L-methionine + [4Fe-4S] iron-sulfur cluster → 2 L-Methionine + 2 5'-Deoxyadenosine + 2 Fe2+ + Lipoate (protein bound) + [2Fe-2S] iron-sulfur cluster + NADH in the cytoplasm. Lipoate synthase, encoded by G_XHF45234__46__1. MetaNetX MNXR101090.
- 5'-Deoxyadenosine + H2O → 5'-deoxyribose + Adenine in the cytoplasm. 5'-deoxyadenosine nuclosidase, no gene assigned. Rhea 29862, 29860; MetaNetX MNXR95069.
- Protoporphyrin + Fe2+ → 2 H+ + Protoheme in the cytoplasm. Ferrochelatase (EC 4.99.1.1), encoded by G_XHF46536__46__1. Rhea 22585, 22586; KEGG R00310; MetaNetX MNXR99471.
- Farnesyl diphosphate + H2O + Protoheme → Diphosphate + Heme O in the cytoplasm. Heme O synthase (EC 2.5.1.-), encoded by G_XHF49223__46__1. Rhea 28073, 28070; KEGG R07411; MetaNetX MNXR100596.
- Fe2+ + [3Fe-4S] damaged iron-sulfur cluster → [4Fe-4S] iron-sulfur cluster in the cytoplasm. Iron-sulfur cluster repair, no gene assigned. MetaNetX MNXR99587.
- 2 H+ + Hydrogen peroxide + 2 [4Fe-4S] iron-sulfur cluster → 2 Iron (Fe3+) + 2 H2O + 2 [3Fe-4S] damaged iron-sulfur cluster in the cytoplasm. Iron-sulfur cluster damage (peroxide, spontaneous), spontaneous (no gene). MetaNetX MNXR99585.
- FADH2 + 2 Iron (Fe3+) → 2 H+ + 2 Fe2+ + FAD in the cytoplasm. Fe(III) reduction, encoded by G_XHF47253__46__1. Rhea 30155, 30157; MetaNetX MNXR99524.
- 2 IscS with bound sulfur + FADH2 + 2 Fe2+ + IscU scaffold protein → IscU with bound [2Fe-2S] cluster + 6 H+ + 2 IscS sulfur acceptor protein + FAD in the cytoplasm. ISC [2Fe-2S] Synthesis, encoded by G_XHF48859__46__1 and G_XHF48858__46__1. MetaNetX MNXR100767.
- IscU with bound [2Fe-2S] cluster + 4 H+ → [2Fe-2S] iron-sulfur cluster + IscU scaffold protein in the cytoplasm. ISC [2Fe-2S] Transfer, encoded by G_XHF48857__46__1 and G_XHF48858__46__1. MetaNetX MNXR100769.
- Fe2+ + Sirohydrochlorin → 3 H+ + Siroheme in the cytoplasm. Sirohydrochlorin ferrochelatase (EC 4.99.1.4), encoded by G_XHF49167__46__1. Rhea 24360, 24361; KEGG R02864; MetaNetX MNXR104375.
- 2 H+ + 2 Nitric oxide + 2 [4Fe-4S] iron-sulfur cluster → Nitrous oxide + 2 Iron (Fe3+) + H2O + 2 [3Fe-4S] damaged iron-sulfur cluster in the cytoplasm. Iron-sulfur cluster damage (nitrous oxide, spontaneous), spontaneous (no gene). MetaNetX MNXR99586.
- SufSE with bound sulfur + ATP + H2O + [2Fe-1S] desulfurated iron-sulfur cluster + SufBCD scaffold complex → 5 H+ + SufBCD with bound [2Fe-2S] cluster + ADP + Phosphate + SufSE sulfur acceptor complex in the cytoplasm. SUF [2Fe-2S] regeneration, encoded by G_XHF44428__46__1. MetaNetX MNXR104149.
- 4 H+ + SufBCD with bound [2Fe-2S] cluster → SufBCD scaffold complex + [2Fe-2S] iron-sulfur cluster in the cytoplasm. SUF [2Fe-2S] Transfer, encoded by G_XHF48857__46__1. MetaNetX MNXR104152.
- L-Cysteine + SufSE sulfur acceptor complex → SufSE with bound sulfur + L-Alanine in the cytoplasm. SUF Cysteine desulfuration, encoded by G_XHF47038__46__1. MetaNetX MNXR104298.
- IscS with bound sulfur + MoaD Protein with bound AMP + NADH → NAD+ + MoaD Protein with thiocarboxylate + AMP + IscS sulfur acceptor protein in the cytoplasm. MoaD sulfuration (nadh, assumed), encoded by G_XHF44361__46__1 and G_XHF48859__46__1. MetaNetX MNXR101682.
- Cyclic pyranopterin monophosphate + Copper + 2 MoaD Protein with thiocarboxylate → 5 H+ + Molybdopterin + 2 MoaD Protein with carboxylate in the cytoplasm. Molybdopterin synthase, encoded by G_XHF46432__46__1. MetaNetX MNXR143253.
- H+ + ATP + MoaD Protein with carboxylate → MoaD Protein with bound AMP + Diphosphate in the cytoplasm. Molybdopterin synthase sulfurylase, encoded by G_XHF45065__46__1. MetaNetX MNXR101736.
- H+ + Molybdopterin + ATP → Adenylated molybdopterin + Diphosphate in the cytoplasm. Molybdopterin adenylyltransferase (EC 2.7.7.75), encoded by G_XHF44295__46__1. Rhea 31333, 31334; KEGG R09726; MetaNetX MNXR101730.
- 2 H+ + Adenylated molybdopterin + Molybdate → Copper + H2O + AMP + Molybdenum cofactor in the cytoplasm. Molybdenum cofactor synthase, encoded by G_XHF44364__46__1. MetaNetX MNXR138626.
- Adenylated molybdopterin + Molybdenum cofactor → Bis-molybdenum cofactor + Copper + AMP in the cytoplasm. Bis-molybdenum cofactor synthase, encoded by G_XHF44364__46__1. MetaNetX MNXR138144.
- H+ + Bis-molybdenum cofactor + GTP → Bis-molybdopterin mono-guanine dinucleotide + Diphosphate in the cytoplasm. Bis-molybdopterin guanine dinucleotide synthase (single GDP), encoded by (G_XHF48317__46__1 and G_XHF44365__46__1) or G_XHF44365__46__1. MetaNetX MNXR96315.
- H+ + Bis-molybdopterin mono-guanine dinucleotide + GTP → Bis-molybdopterin guanine dinucleotide + Diphosphate in the cytoplasm. Bis-molybdopterin guanine dinucleotide synthase, encoded by (G_XHF48317__46__1 and G_XHF44365__46__1) or G_XHF44365__46__1. MetaNetX MNXR96316.
- H+ + GTP + Molybdenum cofactor → Molybdopterin guanine dinucleotide + Diphosphate in the cytoplasm. Molybdopterin guanine dinucleotide synthase, encoded by (G_XHF48317__46__1 and G_XHF44365__46__1) or G_XHF44365__46__1. MetaNetX MNXR138629.
- H+ + CTP + Molybdenum cofactor → Diphosphate + Molybdopterin cytosine dinucleotide in the cytoplasm. Molybdopterin cytidine dinucleotide synthase, no gene assigned. MetaNetX MNXR138625.
- 2 H+ + Adenylated molybdopterin + Tungstate → Tungsten binding cofactor + Copper + H2O + AMP in the cytoplasm. Tungsten pterin cofactor synthase, encoded by G_XHF44364__46__1. MetaNetX MNXR138920.
- Tungsten binding cofactor + Adenylated molybdopterin → Tungsten bispterin cofactor + Copper + AMP in the cytoplasm. Tungsten bispterin cofactor synthase, encoded by G_XHF44364__46__1. MetaNetX MNXR138151.
- H+ + Tungsten bispterin cofactor + GTP → Diphosphate + Tungsten bispterin cofactor mono-guanine dinucleotide in the cytoplasm. Tungsten bispterin guanine dinucleotide synthase (single GDP), encoded by (G_XHF48317__46__1 and G_XHF44365__46__1) or G_XHF44365__46__1. MetaNetX MNXR96356.
- H+ + Tungsten bispterin cofactor mono-guanine dinucleotide + GTP → Tungsten bispterin cofactor guanine dinucleotide + Diphosphate in the cytoplasm. Tungsten bispterin guanine dinucleotide synthase, encoded by (G_XHF48317__46__1 and G_XHF44365__46__1) or G_XHF44365__46__1. MetaNetX MNXR96357.
- NAD+ + O-Phospho-4-hydroxy-L-threonine + 1-deoxy-D-xylulose 5-phosphate → H+ + Phosphate + Pyridoxine 5'-phosphate + 2 H2O + NADH + CO2 in the cytoplasm. Pyridoxine 5'-phosphate synthase, encoded by G_XHF47031__46__1 and G_XHF44050__46__1. MetaNetX MNXR102439.
- NAD+ + Pyridoxine 5'-phosphate → Pyridoxal 5'-phosphate + H+ + NADH in the cytoplasm. Pyridoxine 5'-phosphate oxidase (anaerboic, no gene assigned. MetaNetX MNXR102437.
- O2 + Pyridoxine 5'-phosphate → Pyridoxal 5'-phosphate + Hydrogen peroxide in the cytoplasm. Pyridoxine 5'-phosphate oxidase (EC 1.4.3.5), encoded by G_XHF46413__46__1. Rhea 15151, 15149; KEGG R00278; MetaNetX MNXR102438.
- Pyridoxine 5'-phosphate + H2O → Pyridoxine + Phosphate in the cytoplasm. Pyridoxine 5-phosphate phosphatase (EC 3.1.3.74), encoded by G_XHF45134__46__1. Rhea 25114, 25113; KEGG R01911; MetaNetX MNXR102440.
- Pyridoxine + ATP → H+ + ADP + Pyridoxine 5'-phosphate in the cytoplasm. Pyridoxine kinase (EC 2.7.1.35), encoded by G_XHF43580__46__1. Rhea 25111, 25110; KEGG R01909; MetaNetX MNXR103362.
- H+ + 1-deoxy-D-xylulose 5-phosphate + NADPH → 2-C-methyl-D-erythritol 4-phosphate + NADP+ in the cytoplasm. 1-deoxy-D-xylulose reductoisomerase (EC 1.1.1.267), encoded by G_XHF47772__46__1. Rhea 13720, 13717; KEGG R05688; MetaNetX MNXR97830.
- H+ + CTP + 2-C-methyl-D-erythritol 4-phosphate → 4-(cytidine 5'-diphospho)-2-C-methyl-D-erythritol + Diphosphate in the cytoplasm. 2-C-methyl-D-erythritol 4-phosphate cytidylyltransferase (EC 2.7.7.60), encoded by G_XHF46708__46__1. Rhea 13430, 13429; KEGG R05633; MetaNetX MNXR96807.
- 4-(cytidine 5'-diphospho)-2-C-methyl-D-erythritol + ATP → H+ + 2-phospho-4-(cytidine 5'-diphospho)-2-C-methyl-D-erythritol + ADP in the cytoplasm. 4-(cytidine 5'-diphospho)-2-C-methyl-D-erythritol kinase (EC 2.7.1.148), encoded by G_XHF44724__46__1. Rhea 18437, 18440; KEGG R05634; MetaNetX MNXR96558.
- 2-phospho-4-(cytidine 5'-diphospho)-2-C-methyl-D-erythritol → 2-C-methyl-D-erythritol 2,4-cyclodiphosphate + CMP in the cytoplasm. 2-C-methyl-D-erythritol 2,4-cyclodiphosphate synthase (EC 4.6.1.12), encoded by G_XHF46709__46__1. Rhea 23864, 23867; KEGG R05637; MetaNetX MNXR101424.
- 2 Flavodoxin reduced + H+ + 2-C-methyl-D-erythritol 2,4-cyclodiphosphate → H2O + 2 Flavodoxin semi oxidized + 1-hydroxy-2-methyl-2-(E)-butenyl 4-diphosphate in the cytoplasm. 2C-methyl-D-erythritol 2,4 cyclodiphosphate dehydratase, encoded by G_XHF47272__46__1. MetaNetX MNXR101450.
- H+ + 1-hydroxy-2-methyl-2-(E)-butenyl 4-diphosphate + NADH → NAD+ + H2O + Dimethylallyl diphosphate in the cytoplasm. 1-hydroxy-2-methyl-2-(E)-butenyl 4-diphosphate reductase (dmpp) (EC 1.17.1.2), encoded by G_XHF46979__46__1. MetaNetX MNXR97524.
- Isopentenyl diphosphate + Dimethylallyl diphosphate → Geranyl diphosphate + Diphosphate in the cytoplasm. Dimethylallyltranstransferase (EC 2.5.1.1), encoded by G_XHF47020__46__1 or G_XHF45054__46__1. Rhea 22410, 22409; KEGG R01658; MetaNetX MNXR97512.
- Geranyl diphosphate + Isopentenyl diphosphate → Diphosphate + Farnesyl diphosphate in the cytoplasm. Geranyltranstransferase (EC 2.5.1.10), encoded by G_XHF47020__46__1. Rhea 19361, 19364; KEGG R02003; MetaNetX MNXR99634.
- Farnesyl diphosphate + 8 Isopentenyl diphosphate → 8 Diphosphate + Undecaprenyl diphosphate in the cytoplasm. Undecaprenyl diphosphate synthase (EC 2.5.1.31), encoded by G_XHF47770__46__1. MetaNetX MNXR105043.
- Farnesyl diphosphate + 5 Isopentenyl diphosphate → All-trans-Octaprenyl diphosphate + 5 Diphosphate in the cytoplasm. Octaprenyl pyrophosphate synthase (EC 2.5.1.90), encoded by G_XHF45054__46__1. Rhea 27801, 27799; KEGG R09248; MetaNetX MNXR102153.
- 4-Hydroxybenzoate + All-trans-Octaprenyl diphosphate → Diphosphate + 3-Octaprenyl-4-hydroxybenzoate in the cytoplasm. Hydroxybenzoate octaprenyltransferase (EC 2.5.1.39), encoded by G_XHF45293__46__1. Rhea 27783, 27785; KEGG R05615; MetaNetX MNXR100566.
- H+ + 3-Octaprenyl-4-hydroxybenzoate → 2-Octaprenylphenol + CO2 in the cytoplasm. Octaprenyl-hydroxybenzoate decarboxylase (EC 4.1.1.98), encoded by G_XHF44324__46__1. Rhea 27778, 27780; KEGG R04986; MetaNetX MNXR102201.
- NAD+ + 2 ATP + 2-Octaprenylphenol + 3 H2O → 3 H+ + 2 ADP + 2 Phosphate + 2-Octaprenyl-6-hydroxyphenol + NADH in the cytoplasm. 2-Octaprenylphenol hydroxylase (anaerobic), no gene assigned. MetaNetX MNXR102204.
- S-Adenosyl-L-methionine + 2-Octaprenyl-6-hydroxyphenol → H+ + S-Adenosyl-L-homocysteine + 2-Octaprenyl-6-methoxyphenol in the cytoplasm. 2-octaprenyl-6-hydroxyphenol methylase (EC 2.1.1.222), encoded by G_XHF46917__46__1. Rhea 27772, 27773; KEGG R04988; MetaNetX MNXR102170.
- H+ + O2 + 2-Octaprenyl-6-methoxyphenol + NADPH → NADP+ + H2O + 2-Octaprenyl-6-methoxy-1,4-benzoquinol in the cytoplasm. 2-octaprenyl-6-methoxyphenol hydroxylase (NADPH), encoded by G_XHF46490__46__1.
- S-Adenosyl-L-methionine + 2-Octaprenyl-6-methoxy-1,4-benzoquinol → H+ + S-Adenosyl-L-homocysteine + 2-Octaprenyl-3-methyl-6-methoxy- 1,4-benzoquinol in the cytoplasm. 2-Octaprenyl-6-methoxy-benzoquinol methylase (EC 2.1.1.201), encoded by G_XHF45962__46__1. Rhea 27774, 27777; MetaNetX MNXR115030.
- H+ + O2 + NADPH + 2-Octaprenyl-3-methyl-6-methoxy- 1,4-benzoquinol → NADP+ + 2-Octaprenyl-3-methyl-5-hydroxy-6-methoxy-1,4-benzoquinol + H2O in the cytoplasm. 2-Octaprenyl-3-methyl-6-methoxy-1,4-benzoquinol hydroxylase (NADPHl), encoded by G_XHF45780__46__1.
- S-Adenosyl-L-methionine + 2-Octaprenyl-3-methyl-5-hydroxy-6-methoxy-1,4-benzoquinol → H+ + Ubiquinol-8 + S-Adenosyl-L-homocysteine in the cytoplasm. 3-Dimethylubiquinonol 3-methyltransferase (EC 2.1.1.64), encoded by G_XHF46917__46__1. Rhea 28682, 28680; MetaNetX MNXR97527.
- H+ + O2 + 2-Octaprenylphenol + NADPH → NADP+ + H2O + 2-Octaprenyl-6-hydroxyphenol in the cytoplasm. 2-Octaprenylphenol hydroxylase (NADPH), encoded by G_XHF45780__46__1.
- H+ + 1-hydroxy-2-methyl-2-(E)-butenyl 4-diphosphate + NADH → NAD+ + H2O + Isopentenyl diphosphate in the cytoplasm. 1-hydroxy-2-methyl-2-(E)-butenyl 4-diphosphate reductase (ipdp) (EC 1.17.1.2), encoded by G_XHF46979__46__1. MetaNetX MNXR100874.
- 3 H2O + GTP → 2 H+ + Diphosphate + Formate + 2,5-Diamino-6-(ribosylamino)-4-(3H)-pyrimidinone 5'-phosphate in the cytoplasm. GTP cyclohydrolase II (25drapp) (EC 3.5.4.25), encoded by G_XHF44685__46__1. Rhea 23707, 23705; KEGG R00425; MetaNetX MNXR100455.
- H+ + H2O + 2,5-Diamino-6-(ribosylamino)-4-(3H)-pyrimidinone 5'-phosphate → 5-Amino-6-(5'-phosphoribosylamino)uracil + Ammonium in the cytoplasm. Diaminohydroxyphosphoribosylaminopryrimidine deaminase (25drapp) (EC 3.5.4.26), encoded by G_XHF49243__46__1. Rhea 21871, 21869; KEGG R03459; MetaNetX MNXR97435.